One subsystem of pso_input (HerbertYao/algal-pcFBA), a genome-scale metabolic model of Chlamydomonas reinhardtii: 6 reactions and 7 genes.

1. dimethylbenzimidazole-riboflavin conversion
   5,6-Dimethylbenzimidazole + H2O + Ammonium + Nicotinate D-ribonucleotide + 3 O2 ⇌ 3 Formate + 5 H+ + Phosphate + Riboflavin  (cytosol)

2. ATP:riboflavin 5'-phosphotransferase
   ATP [cytosol] + Riboflavin [cytosol] + 4.2735 enzyme_ARPT → ADP [cytosol] + FMN [cytosol] + H+ [cytosol] + 4.2735 enzyme_ARPT_rev
   Genes: Cre06.g311600.t1.2 or Cre01.g025250.t1.1

3. ATP:FMN adenylyltransferase, EC 2.7.7.2
   ATP [cytosol] + FMN [cytosol] + 2 H+ [cytosol] + 4.2735 enzyme_AFAT → FAD [cytosol] + Diphosphate [cytosol] + 4.2735 enzyme_AFAT_rev
   Genes: Cre13.g592500.t1.1 or Cre01.g026650.t1.2 or Cre13.g607600.t1.1

4. riboflavin-5-phosphate phosphohydrolase (acid optimum)
   FMN [cytosol] + H2O [cytosol] + 4.2735 enzyme_R5PPH → Phosphate [cytosol] + Riboflavin [cytosol] + 4.2735 enzyme_R5PPH_rev
   Genes: Cre16.g686500.t1.1

5. nicotinate-nucleotide---dimethylbenzimidazole phosphoribosyltransferase
   5,6-Dimethylbenzimidazole [cytosol] + Nicotinate D-ribonucleotide [cytosol] + 4.2735 enzyme_NNPRT → N1-(5-Phospho-alpha-D-ribosyl)-5,6-dimethylbenzimidazole [cytosol] + H+ [cytosol] + Nicotinate [cytosol] + 4.2735 enzyme_NNPRT_rev
   Genes: Cre12.g555500.t1.2

6. alpha-ribazole synthase
   N1-(5-Phospho-alpha-D-ribosyl)-5,6-dimethylbenzimidazole + H2O → Phosphate + N1-(alpha-D-ribosyl)-5,6-dimethylbenzimidazole  (cytosol)

Genes: Cre13.g592500.t1.1, Cre01.g026650.t1.2, Cre13.g607600.t1.1, Cre06.g311600.t1.2, Cre01.g025250.t1.1, Cre12.g555500.t1.2, Cre16.g686500.t1.1

Subsystem: Riboflavin metabolism